Path2Models BMID000000141399: D-Alanine metabolism
Organism: Dechloromonas aromatica (strain RCB)
3 reactions and 5 genes.
The model assigns no subsystems; reactions are grouped by the KEGG pathway of their KEGG reaction, so a group may be only a fragment of its pathway. Arrows are two-way because the pipeline did not curate directions.

- H(+) + D-alanyl-D-alanine + ADP + phosphate <=> 2 D-alanine zwitterion + ATP in the intracellular. D-alanine:D-alanine ligase (ADP-forming) (EC 6.3.2.4), encoded by Daro_3496 or MetaCyc_GI5B_3571_MONOMER.
- pyruvate + D-glutamate <=> D-alanine zwitterion + 2-oxoglutarate in the intracellular. D-Alanine:2-oxoglutarate aminotransferase (EC 2.6.1.21), encoded by Daro_0290.
- D-alanine zwitterion <=> L-alanine zwitterion in the intracellular. alanine racemase (EC 5.1.1.1), encoded by Daro_1986 or MetaCyc_GI5B_2043_MONOMER.

Genes: Daro_3496, MetaCyc_GI5B_3571_MONOMER, Daro_0290, Daro_1986, MetaCyc_GI5B_2043_MONOMER